A KEGG organism pathway
Organism: Salmonella enterica subsp. enterica serovar Paratyphi A AKU12601 (Prokaryotes > Bacteria > Enterobacteria > Salmonella)
Projected from a reference pathway through KEGG orthologs, so not all of it need apply to this organism.

[Reactions]
O-1-Alk-1-enyl-2-acyl-sn-glycero-3-phosphoethanolamine => 1-(1-Alkenyl)-sn-glycero-3-phosphoethanolamine. O-1-Alk-1-enyl-2-acyl-sn-glycero-3-phosphoethanolamine + H2O <=> 1-(1-Alkenyl)-sn-glycero-3-phosphoethanolamine + Carboxylate (R07379, EC 3.1.1.4). Catalysed by phospholipase A1/A2: SSPA3536.
1-Radyl-2-acyl-sn-glycero-3-phosphocholine => 1-Organyl-2-lyso-sn-glycero-3-phosphocholine. 1-Radyl-2-acyl-sn-glycero-3-phosphocholine + H2O <=> 1-Organyl-2-lyso-sn-glycero-3-phosphocholine + Carboxylate (R07387, EC 3.1.1.4). Catalysed by phospholipase A1/A2: SSPA3536.

[Compounds on the reference map, across all species]
sn-Glycero-3-phosphocholine; Plasmenylcholine; sn-Glycero-3-phosphoethanolamine; 2-Acetyl-1-alkyl-sn-glycero-3-phosphate; 1-Alkyl-sn-glycerol; 1-Alkyl-2-acylglycerol; Acylglycerone phosphate; 1-Alkenyl-2-acylglycerol; O-Alkylglycerone phosphate; 1-Alkyl-2-acetyl-sn-glycerol; 1-Alkyl-sn-glycero-3-phosphate; 1-Organyl-2-lyso-sn-glycero-3-phosphocholine; 1-O-Alkyl-2-acetyl-3-acyl-sn-glycerol; 1-Alkyl-2-acylglycerophosphoethanolamine; 1-(1-Alkenyl)-sn-glycero-3-phosphocholine; 2-Acetyl-1-alkyl-sn-glycero-3-phosphocholine; 1-(1-Alkenyl)-sn-glycero-3-phosphoethanolamine; O-1-Alk-1-enyl-2-acyl-sn-glycero-3-phosphoethanolamine; 1-Radyl-2-acyl-sn-glycero-3-phosphocholine; 2-Acyl-1-alkyl-sn-glycero-3-phosphate; 1-(1-Alkenyl)-sn-glycerol; 1-(1-Alkenyl)-sn-glycero-3-phosphate; 2-Acyl-1-(1-alkenyl)-sn-glycero-3-phosphate; Seminolipid; Galactosyl-1-alkyl-2-acylglycerol

Name of this pathway: Ether lipid metabolism - Salmonella enterica subsp. enterica serovar Paratyphi A AKU12601
KEGG pathway sek00565
Class: Metabolism > Lipid metabolism

[Related pathways]
Glycerophospholipid metabolism
